bg11-EX_photon_e:478.046-treatment_9h_43.5Context_Model (extrevaro/e-merlin): genome-scale metabolic model of an organism or community that the file does not name
File bg11-EX_photon_e:478.046-treatment_9h_43.5Context_Model.xml in the GitHub repository extrevaro/e-merlin.

The model has 643 reactions, 795 metabolites and 614 genes. Metabolites by compartment: cytosol 680, periplasm 56, extracellular space 49, thylakoid lumen 10.
The model file names no subsystems; reactions are grouped by the subsystem or pathway that their identifiers have in BiGG, VMH, KEGG or MetaCyc, so a group may be only a fragment of its pathway.

Subsystems (reactions, genes):
- Cell Envelope Biosynthesis: 66, 27
- Cofactor and Prosthetic Group Biosynthesis: 62, 63
- Fatty acid biosynthesis: 30, 9
- Arginine and proline metabolism: 29, 24
- Nucleotide Salvage Pathway: 29, 25
- Glycerophospholipid metabolism: 25, 7
- Galactolipids metabolism: 23, 2
- Exchange and demand reactions: 19, 0
- Purine and Pyrimidine Biosynthesis: 18, 19
- Transport, Outer Membrane Porin: 18, 5
- Tyrosine, Tryptophan, and Phenylalanine Metabolism: 17, 20
- Valine, leucine, and isoleucine metabolism: 16, 13
- Porphyrin and chlorophyll metabolism: 16, 16
- Glycolysis / Gluconeogenesis: 16, 28
- Alternate Carbon Metabolism: 14, 16
- Inorganic Ion Transport and Metabolism: 14, 48
- Carotenoid biosynthesis: 13, 7
- tRNA charging: 12, 14
- Threonine and Lysine Metabolism: 12, 12
- Histidine metabolism: 11, 13
- Folate Metabolism: 10, 9
- Sulfolipid Biosynthesis: 10, 2
- Photosynthesis: 9, 78
- Pentose phosphate pathway: 8, 10
- Ubiquinone and other pterpenoids biosynthesis: 7, 5
- Transport, Inner Membrane: 7, 22
- Citric Acid Cycle: 6, 7
- Membrane Lipid Metabolism: 6, 9
- Cysteine Metabolism: 6, 7
- Oxidative Phosphorylation: 6, 18
- Nitrogen metabolism: 5, 5
- Methionine Metabolism: 5, 3
- Glycine and Serine Metabolism: 5, 5
- Lipopolysaccharide Biosynthesis / Recycling: 5, 5
- Transport: 5, 24
- Pyruvate metabolism: 4, 4
- Vitamins and Cofactor Biosynthesis: 4, 2
- Amino Acid Metabolism: 3, 3
- Alanine and Aspartate Metabolism: 3, 3
- Terpenoid backbone biosynthesis: 3, 2
- Glutamate metabolism: 3, 5
- Anaplerotic Reactions: 3, 3
- Tyrosine metabolism: 2, 2
- Heme Degradation: 2, 3
- cyanophycin metabolism: 2, 2
- PHB byosynthesis: 2, 3
- Fructose and mannose metabolism: 2, 4
- Riboflavin metabolism: 2, 2
- Methylglyoxal Metabolism: 2, 3
- NAD Metabolism: 2, 2
- Cofactor biosynthesis: Vitamin B12: 2, 4
- Peptidoglycan biosynthesis: 2, 3
- Polyprenyl Metabolism: 2, 1
- Transport: Thylakoid Membrane: 2, 1
- Glycogen and sucrose metabolism: 2, 2
- Steroid biosynthesis: 2, 1
- Glyoxylate Metabolism: 2, 5
- beta-Alanine metabolism: 1, 1
- Tryptophan metabolism: 1, 1
- ROS Detoxification: 1, 1
- Cofactor and Prosthetic Group Biosynthesis, Porphyrin and Chlorophyll Metabolism: 1, 2
- Nucleotide Metabolism: 1, 1
- IMP Biosynthesis: 1, 2
- Folate biosynthesis: 1, 1
- Glycerolipid metabolism: 1, 1
- Glutathione metabolism: 1, 2
- Cholesterol metabolism: 1, 1
- Butanoate metabolism: 1, 2
- Inositol phosphate metabolism: 1, 2
- Starch and sucrose metabolism: 1, 1
- Gluconeogenesis: 1, 1
- Glyoxylate and dicarboxylate metabolism: 1, 1
- Carbon fixation: 1, 2
- Pyrimidine metabolism: 1, 2
- Central Metabolism: 1, 2
- Nucleotides: 1, 1
- Sulfur Cysteine and methionine metabolism: 1, 1
- Terpenoid Biosynthesis: 1, 1
- UREA CYCLE: 1, 7
- Phylloquinone biosynthesis: 1, 1
- Intracellular source/sink: 1, 0
- Biomass and maintenance functions: 1, 0
- Calvin cycle/Pentose phosphate pathway: 1, 1
- Amino acid metabolism: Cysteine and Methionine metabolism: 1, 1
- Intracellular demand: 1, 0
- Phenylalanine metabolism: 1, 1
- Reactions with no subsystem: 1, 2

Biomass reaction Autotrophic Biomass Ecuation: 48.7499 H2O [cytosol] + 53.4862 ATP C10H12N5O13P3 [cytosol] + 0.000335 Nicotinamide adenine dinucleotide phosphate - reduced [cytosol] + 0.00011167 Nicotinamide adenine dinucleotide phosphate [cytosol] + 0.23149 L-Aspartate [cytosol] + 4.4667e-05 Nicotinamide adenine dinucleotide - reduced [cytosol] + 0.0017867 Nicotinamide adenine dinucleotide [cytosol] + 0.03327 Putrescine [cytosol] + 0.13259 GTP C10H12N5O14P3 [cytosol] + 0.000279 Acetyl-CoA [cytosol] + 0.0034222 Beta-Carotene [cytosol] + 3.1267e-05 Malonyl CoA C24H33N7O19P3S [cytosol] + 0.0029056 Zeaxanthin [cytosol] + 0.0025182 Echinenone [cytosol] + 0.27871 L-Glutamate [cytosol] + 0.000223 S-Adenosyl-L-methionine [cytosol] + 0.0001675 Coenzyme A [cytosol] + 0.090279 L-Methionine [cytosol] + 0.000223 10-Formyltetrahydrofolate [cytosol] + 0.00022333 Riboflavin C17H20N4O6 [cytosol] + 0.00022333 5,6,7,8-Tetrahydrofolate [cytosol] + 0.01136 Ammonium [cytosol] + 0.39075 L-Alanine [cytosol] + 0.25602 L-Glutamine [cytosol] + 0.021191 Chlorophyll a [cytosol] + 0.000223 Adenosylcobalamin [cytosol] + 0.0030293 Co2+ [cytosol] + 0.0015338 Digalactosyl-diacylglycerol(n-C16 1) [cytosol] + 7.8137e-05 1,2-Diacyl-3-beta-D-galactosyl-sn-glycerol (n-C18 0) [cytosol] + 0.0003552 Digalactosyl-diacylglycerol(n-C18 0) [cytosol] + 0.00072349 1,2-Diacyl-3-beta-D-galactosyl-sn-glycerol (n-C18 1) [cytosol] + 0.00046418 Digalactosyl-diacylglycerol(n-C18 1) [cytosol] + 0.00072349 1,2-Diacyl-3-beta-D-galactosyl-sn-glycerol (n-C18 1) [cytosol] + 0.13735 UTP C9H11N2O15P3 [cytosol] + 0.00046418 Digalactosyl-diacylglycerol(n-C18 1) [cytosol] + 0.1241 CTP C9H12N3O14P3 [cytosol] + 0.0096572 1,2-Diacyl-3-beta-D-galactosyl-sn-glycerol (n-C18 2) [cytosol] + 0.0053017 Digalactosyl-diacylglycerol(n-C18 2) [cytosol] + 0.014397 1,2-Diacyl-3-beta-D-galactosyl-sn-glycerol (n-C18 3) [cytosol] + 0.011532 Digalactosyl-diacylglycerol(n-C18 3) [cytosol] + 7.2349e-05 1,2-Diacyl-3-beta-D-galactosyl-sn-glycerol (n-C18 3) [cytosol] + 0.00015136 Digalactosyl-diacylglycerol(n-C18 3) [cytosol] + 0.00043409 1,2-Diacyl-3-beta-D-galactosyl-sn-glycerol (n-C18 4) [cytosol] + 0.000223 Chorismate [cytosol] + 0.00062563 Digalactosyl-diacylglycerol(n-C18 4) [cytosol] + 0.045834 L-Cysteine [cytosol] + 0.23195 L-Arginine [cytosol] + 0.1926 L-Lysine [cytosol] + 0.18658 L-Asparagine [cytosol] + 0.33982 Glycine [cytosol] + 0.0002233 5,10-Methylenetetrahydrofolate [cytosol] + 0.21031 Glycogen C6H10O5 [cytosol] + 0.024022 DCTP C9H12N3O13P3 [cytosol] + 0.030329 1,2-Diacyl-3-beta-D-galactosyl-sn-glycerol (n-C16) [cytosol] + 0.020767 Digalactosyl-diacylglycerol(n-C16) [cytosol] + 0.0017653 1,2-Diacyl-3-beta-D-galactosyl-sn-glycerol (n-C16 1) [cytosol] + 0.000223 Reduced glutathione [cytosol] + 0.0075733 Magnesium [cytosol] + 0.006816 Fe2+ [cytosol] + 0.00022333 Protoheme C34H30FeN4O4 [cytosol] + 0.000223 Heme O C49H56FeN4O5 [cytosol] + 0.0002233 Flavin adenine dinucleotide oxidized [cytosol] + 0.000223 Heme A C49H55FeN4O6 [cytosol] + 0.085649 L-Histidine [cytosol] + 0.024092 DGTP C10H12N5O13P3 [cytosol] + 0.026402 DTTP C10H13N2O14P3 [cytosol] + 0.026311 DATP C10H12N5O12P3 [cytosol] + 0.0016142 Gamma-Carotene [cytosol] + 0.28889 L-Isoleucine [cytosol] + 0.23611 L-Proline [cytosol] + 0.26713 L-Serine [cytosol] + 0.52501 L-Leucine [cytosol] + 0.025228 Peptidoglycan subunit of Synechocystis sp. PCC8603 [periplasm] + 0.025228 Lipid A Disaccharide [cytosol] + 5.353e-05 Undecaprenyl diphosphate [cytosol] + 0.0079965 Phosphatidylglycerol (dihexadecanoyl, n-C16:0) [cytosol] + 0.000223 5-Methyltetrahydrofolate [cytosol] + 0.00013632 Phosphatidylglycerol (dihexadec-9-enoyl, n-C16:1) [cytosol] + 0.00027416 Phosphatidylglycerol (dioctadecanoyl, n-C18:0) [cytosol] + 0.00051025 Phosphatidylglycerol (dioctadec-11-enoyl, n-C18:1) [cytosol] + 0.00051025 Phosphatidylglycerol (dioctadec-9-enoyl, n-C18 1) [cytosol] + 0.0051823 Phosphatidylglycerol (dioctadec-9-12-dienoyl, n-C18 2) [cytosol] + 1e-06 Phosphatidylglycerol (dioctadec-6-9-12-trienoyl, n-C18 3) [cytosol] + 0.0012947 Phosphatidylglycerol (dioctadec-9-12-15-trienoyl, n-C18 3) [cytosol] + 0.003787 Sulfate [cytosol] + 1e-06 Phosphatidylglycerol (dioctadec-6-9-12-15-tetraenoyl, n-C18 4) [cytosol] + 0.18473 L-Phenylalanine [cytosol] + 0.31019 L-Valine [cytosol] + 0.0067443 Spermidine [cytosol] + 0.0016444 Phylloquinone [cytosol] + 0.023887 Sulfoquinovosyldiacylglycerol (n-C16 0) [cytosol] + 0.0027596 Sulfoquinovosyldiacylglycerol (n-C16 1) [cytosol] + 0.00025246 Sulfoquinovosyldiacylglycerol (n-C18 3) [cytosol] + 0.00052434 Sulfoquinovosyldiacylglycerol (n-C18 0) [cytosol] + 0.0030684 Sulfoquinovosyldiacylglycerol (n-C18 1) [cytosol] + 0.0030684 Sulfoquinovosyldiacylglycerol (n-C18 1) [cytosol] + 0.0081564 Sulfoquinovosyldiacylglycerol (n-C18 2) [cytosol] + 0.00034956 Sulfoquinovosyldiacylglycerol (n-C18 3) [cytosol] + 1e-06 Sulfoquinovosyldiacylglycerol (n-C18 4) [cytosol] + 0.003787 Sodium [cytosol] + 9.8267e-05 Succinyl-CoA [cytosol] + 0.25278 L-Threonine [cytosol] + 0.13426 L-Tyrosine [cytosol] + 1.4478e-05 Gamma-Tocopherol [cytosol] + 0.00026324 Alpha-Tocopherol [cytosol] + 0.00022376 Delta-Tocopherol [cytosol] + 1.4478e-05 Beta-Tocopherol [cytosol] + 0.1692 Potassium [cytosol] + 0.071297 L-Tryptophan [cytosol] + 0.0030293 Molybdate [cytosol] + 0.006816 Iron (Fe3+) [cytosol] + 0.003029 Manganese [cytosol] + 0.003008 Copper [cytosol] + 0.003008 Zinc [cytosol] + 0.004512 Calcium [cytosol] => 53.35 ADP C10H12N5O10P2 [cytosol] + 53.35 H+ [cytosol] + 0.63107 Diphosphate [cytosol] + 53.3462 Phosphate [cytosol]